Polyketide sugar unit biosynthesis - Escherichia coli K-12 C3026
KEGG pathway ecoc00523
Organism: Escherichia coli K-12 C3026 (Prokaryotes > Bacteria > Enterobacteria > Escherichia)
Derived from the reference map by orthology, which does not show that the pathway is active here.
Class: Metabolism > Metabolism of terpenoids and polyketides

dTDP-L-Rha biosynthesis, Glc-1P => dTDP-L-Rha (module M00793, complete in this genome):
Step 1: D-Glucose 1-phosphate => dTDP-glucose. dTTP + D-Glucose 1-phosphate <=> Diphosphate + dTDP-glucose (R02328, EC 2.7.7.24). Catalysed by glucose-1-phosphate thymidylyltransferase: C3026_11485, C3026_20515.
Step 2: dTDP-glucose => dTDP-4-oxo-6-deoxy-D-glucose. dTDP-glucose <=> dTDP-4-oxo-6-deoxy-D-glucose + H2O (R06513, EC 4.2.1.46). Catalysed by dTDP-glucose 4,6-dehydratase: C3026_11495, C3026_20510.
Step 3: dTDP-4-oxo-6-deoxy-D-glucose <=> dTDP-4-dehydro-beta-L-rhamnose (R06514, EC 5.1.3.13). Catalysed by dTDP-4-dehydrorhamnose 3,5-epimerase: C3026_11480.
Step 4: dTDP-4-dehydro-beta-L-rhamnose => dTDP-L-rhamnose. dTDP-L-rhamnose + NADP+ <=> dTDP-4-dehydro-beta-L-rhamnose + NADPH + H+ (R02777, EC 1.1.1.133). Catalysed by dTDP-4-dehydrorhamnose reductase: C3026_11490.

Modules complete in this genome:
  dTDP-L-Rha biosynthesis, Glc-1P => dTDP-L-Rha (M00793)
